Fatty acid metabolism - Serratia sp. AS13
KEGG pathway sra01212
Organism: Serratia sp. AS13 (Prokaryotes > Bacteria > Enterobacteria > Serratia)
Derived from the reference map by orthology, which does not show that the pathway is active here.
Class: Pathway map

Fatty acid biosynthesis, elongation (module M00083, complete in this genome):
(1) Acetyl-[acyl-carrier protein] + Malonyl-[acyl-carrier protein] => Acetoacetyl-[acp]. Acetyl-[acyl-carrier protein] + Malonyl-[acyl-carrier protein] <=> Acetoacetyl-[acp] + CO2 + Acyl-carrier protein (R04355, EC 2.3.1.179, 2.3.1.41). Catalysed by 3-oxoacyl-[acyl-carrier-protein] synthase I: SerAS13_0824, SerAS13_3561; 3-oxoacyl-[acyl-carrier-protein] synthase II: SerAS13_0827, SerAS13_1722, SerAS13_1854, SerAS13_4047.
(2) Acetoacetyl-[acp] => (3R)-3-Hydroxybutanoyl-[acyl-carrier protein]. (3R)-3-Hydroxybutanoyl-[acyl-carrier protein] + NADP+ <=> Acetoacetyl-[acp] + NADPH + H+ (R04533, EC 1.1.1.100). Catalysed by 3-oxoacyl-[acyl-carrier protein] reductase: SerAS13_0086, SerAS13_0559, SerAS13_0826, SerAS13_1852, SerAS13_3922, SerAS13_4280, SerAS13_4542.
(3) (3R)-3-Hydroxybutanoyl-[acyl-carrier protein] => But-2-enoyl-[acyl-carrier protein]. (3R)-3-Hydroxybutanoyl-[acyl-carrier protein] <=> But-2-enoyl-[acyl-carrier protein] + H2O (R04428, EC 4.2.1.59). Catalysed by 3-hydroxyacyl-[acyl-carrier protein] dehydratase / trans-2-decenoyl-[acyl-carrier protein] isomerase: SerAS13_1724; 3-hydroxyacyl-[acyl-carrier-protein] dehydratase: SerAS13_2363, SerAS13_3969.
(4) But-2-enoyl-[acyl-carrier protein] => Butyryl-[acp]. Butyryl-[acp] + NAD+ <=> But-2-enoyl-[acyl-carrier protein] + NADH + H+ (R04429, EC 1.3.1.9). Catalysed by enoyl-[acyl-carrier protein] reductase / trans-2-enoyl-CoA reductase (NAD+): SerAS13_1906.
(5) Butyryl-[acp] + Malonyl-[acyl-carrier protein] => 3-Oxohexanoyl-[acp]. Butyryl-[acp] + Malonyl-[acyl-carrier protein] <=> 3-Oxohexanoyl-[acp] + CO2 + Acyl-carrier protein (R04952, EC 2.3.1.179, 2.3.1.41). Catalysed by 3-oxoacyl-[acyl-carrier-protein] synthase I: SerAS13_0824, SerAS13_3561; 3-oxoacyl-[acyl-carrier-protein] synthase II: SerAS13_0827, SerAS13_1722, SerAS13_1854, SerAS13_4047.
(6) 3-Oxohexanoyl-[acp] => (3R)-3-Hydroxyhexanoyl-[acyl-carrier protein]. (3R)-3-Hydroxyhexanoyl-[acyl-carrier protein] + NADP+ <=> 3-Oxohexanoyl-[acp] + NADPH + H+ (R04953, EC 1.1.1.100). Catalysed by 3-oxoacyl-[acyl-carrier protein] reductase: SerAS13_0086, SerAS13_0559, SerAS13_0826, SerAS13_1852, SerAS13_3922, SerAS13_4280, SerAS13_4542.
(7) (3R)-3-Hydroxyhexanoyl-[acyl-carrier protein] => trans-Hex-2-enoyl-[acp]. (3R)-3-Hydroxyhexanoyl-[acyl-carrier protein] <=> trans-Hex-2-enoyl-[acp] + H2O (R04954, EC 4.2.1.59). Catalysed by 3-hydroxyacyl-[acyl-carrier protein] dehydratase / trans-2-decenoyl-[acyl-carrier protein] isomerase: SerAS13_1724; 3-hydroxyacyl-[acyl-carrier-protein] dehydratase: SerAS13_2363, SerAS13_3969.
(8) trans-Hex-2-enoyl-[acp] => Hexanoyl-[acp]. Hexanoyl-[acp] + NAD+ <=> trans-Hex-2-enoyl-[acp] + NADH + H+ (R04955, EC 1.3.1.9). Catalysed by enoyl-[acyl-carrier protein] reductase / trans-2-enoyl-CoA reductase (NAD+): SerAS13_1906.
(9) Hexanoyl-[acp] + Malonyl-[acyl-carrier protein] => 3-Oxooctanoyl-[acp]. Hexanoyl-[acp] + Malonyl-[acyl-carrier protein] <=> 3-Oxooctanoyl-[acp] + CO2 + Acyl-carrier protein (R04957, EC 2.3.1.179, 2.3.1.41). Catalysed by 3-oxoacyl-[acyl-carrier-protein] synthase I: SerAS13_0824, SerAS13_3561; 3-oxoacyl-[acyl-carrier-protein] synthase II: SerAS13_0827, SerAS13_1722, SerAS13_1854, SerAS13_4047.
(10) 3-Oxooctanoyl-[acp] => (3R)-3-Hydroxyoctanoyl-[acyl-carrier protein]. (3R)-3-Hydroxyoctanoyl-[acyl-carrier protein] + NADP+ <=> 3-Oxooctanoyl-[acp] + NADPH + H+ (R04536, EC 1.1.1.100). Catalysed by 3-oxoacyl-[acyl-carrier protein] reductase: SerAS13_0086, SerAS13_0559, SerAS13_0826, SerAS13_1852, SerAS13_3922, SerAS13_4280, SerAS13_4542.
(11) (3R)-3-Hydroxyoctanoyl-[acyl-carrier protein] => trans-Oct-2-enoyl-[acp]. (3R)-3-Hydroxyoctanoyl-[acyl-carrier protein] <=> trans-Oct-2-enoyl-[acp] + H2O (R04537, EC 4.2.1.59). Catalysed by 3-hydroxyacyl-[acyl-carrier protein] dehydratase / trans-2-decenoyl-[acyl-carrier protein] isomerase: SerAS13_1724; 3-hydroxyacyl-[acyl-carrier-protein] dehydratase: SerAS13_2363, SerAS13_3969.
(12) trans-Oct-2-enoyl-[acp] => Octanoyl-[acp]. Octanoyl-[acp] + NAD+ <=> trans-Oct-2-enoyl-[acp] + NADH + H+ (R04958, EC 1.3.1.9). Catalysed by enoyl-[acyl-carrier protein] reductase / trans-2-enoyl-CoA reductase (NAD+): SerAS13_1906.
(13) Octanoyl-[acp] + Malonyl-[acyl-carrier protein] => 3-Oxodecanoyl-[acp]. Octanoyl-[acp] + Malonyl-[acyl-carrier protein] <=> 3-Oxodecanoyl-[acp] + CO2 + Acyl-carrier protein (R04960, EC 2.3.1.179, 2.3.1.41). Catalysed by 3-oxoacyl-[acyl-carrier-protein] synthase I: SerAS13_0824, SerAS13_3561; 3-oxoacyl-[acyl-carrier-protein] synthase II: SerAS13_0827, SerAS13_1722, SerAS13_1854, SerAS13_4047.
(14) 3-Oxodecanoyl-[acp] => (3R)-3-Hydroxydecanoyl-[acyl-carrier protein]. (3R)-3-Hydroxydecanoyl-[acyl-carrier protein] + NADP+ <=> 3-Oxodecanoyl-[acp] + NADPH (R04534, EC 1.1.1.100). Catalysed by 3-oxoacyl-[acyl-carrier protein] reductase: SerAS13_0086, SerAS13_0559, SerAS13_0826, SerAS13_1852, SerAS13_3922, SerAS13_4280, SerAS13_4542.
(15) (3R)-3-Hydroxydecanoyl-[acyl-carrier protein] => trans-Dec-2-enoyl-[acp]. (3R)-3-Hydroxydecanoyl-[acyl-carrier protein] <=> trans-Dec-2-enoyl-[acp] + H2O (R04535, EC 4.2.1.59). Catalysed by 3-hydroxyacyl-[acyl-carrier protein] dehydratase / trans-2-decenoyl-[acyl-carrier protein] isomerase: SerAS13_1724; 3-hydroxyacyl-[acyl-carrier-protein] dehydratase: SerAS13_2363, SerAS13_3969.
(16) trans-Dec-2-enoyl-[acp] => Decanoyl-[acp]. Decanoyl-[acp] + NAD+ <=> trans-Dec-2-enoyl-[acp] + NADH + H+ (R04961, EC 1.3.1.9). Catalysed by enoyl-[acyl-carrier protein] reductase / trans-2-enoyl-CoA reductase (NAD+): SerAS13_1906.
(17) Decanoyl-[acp] + Malonyl-[acyl-carrier protein] => 3-Oxododecanoyl-[acp]. Decanoyl-[acp] + Malonyl-[acyl-carrier protein] <=> 3-Oxododecanoyl-[acp] + CO2 + Acyl-carrier protein (R04963, EC 2.3.1.179, 2.3.1.41). Catalysed by 3-oxoacyl-[acyl-carrier-protein] synthase I: SerAS13_0824, SerAS13_3561; 3-oxoacyl-[acyl-carrier-protein] synthase II: SerAS13_0827, SerAS13_1722, SerAS13_1854, SerAS13_4047.
(18) 3-Oxododecanoyl-[acp] => (3R)-3-Hydroxydodecanoyl-[acyl-carrier protein]. (3R)-3-Hydroxydodecanoyl-[acyl-carrier protein] + NADP+ <=> 3-Oxododecanoyl-[acp] + NADPH + H+ (R04964, EC 1.1.1.100). Catalysed by 3-oxoacyl-[acyl-carrier protein] reductase: SerAS13_0086, SerAS13_0559, SerAS13_0826, SerAS13_1852, SerAS13_3922, SerAS13_4280, SerAS13_4542.
(19) (3R)-3-Hydroxydodecanoyl-[acyl-carrier protein] => trans-Dodec-2-enoyl-[acp]. (3R)-3-Hydroxydodecanoyl-[acyl-carrier protein] <=> trans-Dodec-2-enoyl-[acp] + H2O (R04965, EC 4.2.1.59). Catalysed by 3-hydroxyacyl-[acyl-carrier protein] dehydratase / trans-2-decenoyl-[acyl-carrier protein] isomerase: SerAS13_1724; 3-hydroxyacyl-[acyl-carrier-protein] dehydratase: SerAS13_2363, SerAS13_3969.
(20) trans-Dodec-2-enoyl-[acp] => Dodecanoyl-[acyl-carrier protein]. Dodecanoyl-[acyl-carrier protein] + NAD+ <=> trans-Dodec-2-enoyl-[acp] + NADH + H+ (R04724, EC 1.3.1.9). Catalysed by enoyl-[acyl-carrier protein] reductase / trans-2-enoyl-CoA reductase (NAD+): SerAS13_1906.
(21) Dodecanoyl-[acyl-carrier protein] + Malonyl-[acyl-carrier protein] => 3-Oxotetradecanoyl-[acp]. Dodecanoyl-[acyl-carrier protein] + Malonyl-[acyl-carrier protein] <=> 3-Oxotetradecanoyl-[acp] + CO2 + Acyl-carrier protein (R04726, EC 2.3.1.179, 2.3.1.41). Catalysed by 3-oxoacyl-[acyl-carrier-protein] synthase I: SerAS13_0824, SerAS13_3561; 3-oxoacyl-[acyl-carrier-protein] synthase II: SerAS13_0827, SerAS13_1722, SerAS13_1854, SerAS13_4047.
(22) 3-Oxotetradecanoyl-[acp] => (3R)-3-Hydroxytetradecanoyl-[acyl-carrier protein]. (3R)-3-Hydroxytetradecanoyl-[acyl-carrier protein] + NADP+ <=> 3-Oxotetradecanoyl-[acp] + NADPH + H+ (R04566, EC 1.1.1.100). Catalysed by 3-oxoacyl-[acyl-carrier protein] reductase: SerAS13_0086, SerAS13_0559, SerAS13_0826, SerAS13_1852, SerAS13_3922, SerAS13_4280, SerAS13_4542.
(23) (3R)-3-Hydroxytetradecanoyl-[acyl-carrier protein] => trans-Tetradec-2-enoyl-[acp]. (3R)-3-Hydroxytetradecanoyl-[acyl-carrier protein] <=> trans-Tetradec-2-enoyl-[acp] + H2O (R04568, EC 4.2.1.59). Catalysed by 3-hydroxyacyl-[acyl-carrier protein] dehydratase / trans-2-decenoyl-[acyl-carrier protein] isomerase: SerAS13_1724; 3-hydroxyacyl-[acyl-carrier-protein] dehydratase: SerAS13_2363, SerAS13_3969.
(24) trans-Tetradec-2-enoyl-[acp] => Tetradecanoyl-[acp]. Tetradecanoyl-[acp] + NAD+ <=> trans-Tetradec-2-enoyl-[acp] + NADH + H+ (R04966, EC 1.3.1.9). Catalysed by enoyl-[acyl-carrier protein] reductase / trans-2-enoyl-CoA reductase (NAD+): SerAS13_1906.
(25) Tetradecanoyl-[acp] + Malonyl-[acyl-carrier protein] => 3-Oxohexadecanoyl-[acp]. Tetradecanoyl-[acp] + Malonyl-[acyl-carrier protein] <=> 3-Oxohexadecanoyl-[acp] + CO2 + Acyl-carrier protein (R04968, EC 2.3.1.179, 2.3.1.41). Catalysed by 3-oxoacyl-[acyl-carrier-protein] synthase I: SerAS13_0824, SerAS13_3561; 3-oxoacyl-[acyl-carrier-protein] synthase II: SerAS13_0827, SerAS13_1722, SerAS13_1854, SerAS13_4047.
(26) 3-Oxohexadecanoyl-[acp] => (3R)-3-Hydroxypalmitoyl-[acyl-carrier protein]. (3R)-3-Hydroxypalmitoyl-[acyl-carrier protein] + NADP+ <=> 3-Oxohexadecanoyl-[acp] + NADPH + H+ (R04543, EC 1.1.1.100). Catalysed by 3-oxoacyl-[acyl-carrier protein] reductase: SerAS13_0086, SerAS13_0559, SerAS13_0826, SerAS13_1852, SerAS13_3922, SerAS13_4280, SerAS13_4542.
(27) (3R)-3-Hydroxypalmitoyl-[acyl-carrier protein] => trans-Hexadec-2-enoyl-[acp]. (3R)-3-Hydroxypalmitoyl-[acyl-carrier protein] <=> trans-Hexadec-2-enoyl-[acp] + H2O (R04544, EC 4.2.1.59). Catalysed by 3-hydroxyacyl-[acyl-carrier protein] dehydratase / trans-2-decenoyl-[acyl-carrier protein] isomerase: SerAS13_1724; 3-hydroxyacyl-[acyl-carrier-protein] dehydratase: SerAS13_2363, SerAS13_3969.
(28) trans-Hexadec-2-enoyl-[acp] => Hexadecanoyl-[acp]. Hexadecanoyl-[acp] + NAD+ <=> trans-Hexadec-2-enoyl-[acp] + NADH + H+ (R04969, EC 1.3.1.9). Catalysed by enoyl-[acyl-carrier protein] reductase / trans-2-enoyl-CoA reductase (NAD+): SerAS13_1906.

beta-Oxidation (module M00087, complete in this genome):
(1) Palmitoyl-CoA => trans-Hexadec-2-enoyl-CoA. Palmitoyl-CoA + FAD <=> trans-Hexadec-2-enoyl-CoA + FADH2 (R01279, EC 1.3.99.-). Catalysed by acyl-CoA dehydrogenase: SerAS13_0874.
(2) trans-Hexadec-2-enoyl-CoA <=> (S)-3-Hydroxyhexadecanoyl-CoA. (S)-3-Hydroxyhexadecanoyl-CoA <=> trans-Hexadec-2-enoyl-CoA + H2O (R04738, EC 4.2.1.17). Catalysed by enoyl-CoA hydratase: SerAS13_3151; 3-hydroxyacyl-CoA dehydrogenase / enoyl-CoA hydratase / 3-hydroxybutyryl-CoA epimerase: SerAS13_3571; 3-hydroxyacyl-CoA dehydrogenase / enoyl-CoA hydratase / 3-hydroxybutyryl-CoA epimerase / enoyl-CoA isomerase: SerAS13_0216.
(3) (S)-3-Hydroxyhexadecanoyl-CoA <=> 3-Oxopalmitoyl-CoA. (S)-3-Hydroxyhexadecanoyl-CoA + NAD+ <=> 3-Oxopalmitoyl-CoA + NADH + H+ (R04737, EC 1.1.1.35). Catalysed by 3-hydroxyacyl-CoA dehydrogenase / enoyl-CoA hydratase / 3-hydroxybutyryl-CoA epimerase: SerAS13_3571; 3-hydroxyacyl-CoA dehydrogenase / enoyl-CoA hydratase / 3-hydroxybutyryl-CoA epimerase / enoyl-CoA isomerase: SerAS13_0216.
(4) 3-Oxopalmitoyl-CoA <=> Tetradecanoyl-CoA + Acetyl-CoA. Tetradecanoyl-CoA + Acetyl-CoA <=> CoA + 3-Oxopalmitoyl-CoA (R03991, EC 2.3.1.16). Catalysed by acetyl-CoA acyltransferase: SerAS13_0215, SerAS13_3572.
(5) Tetradecanoyl-CoA => trans-Tetradec-2-enoyl-CoA. Tetradecanoyl-CoA + FAD <=> trans-Tetradec-2-enoyl-CoA + FADH2 (R03990, EC 1.3.99.-). Catalysed by acyl-CoA dehydrogenase: SerAS13_0874.
(6) trans-Tetradec-2-enoyl-CoA <=> (S)-3-Hydroxytetradecanoyl-CoA. (S)-3-Hydroxytetradecanoyl-CoA <=> trans-Tetradec-2-enoyl-CoA + H2O (R04740, EC 4.2.1.17). Catalysed by enoyl-CoA hydratase: SerAS13_3151; 3-hydroxyacyl-CoA dehydrogenase / enoyl-CoA hydratase / 3-hydroxybutyryl-CoA epimerase: SerAS13_3571; 3-hydroxyacyl-CoA dehydrogenase / enoyl-CoA hydratase / 3-hydroxybutyryl-CoA epimerase / enoyl-CoA isomerase: SerAS13_0216.
(7) (S)-3-Hydroxytetradecanoyl-CoA <=> 3-Oxotetradecanoyl-CoA. (S)-3-Hydroxytetradecanoyl-CoA + NAD+ <=> 3-Oxotetradecanoyl-CoA + NADH (R04739, EC 1.1.1.35). Catalysed by 3-hydroxyacyl-CoA dehydrogenase / enoyl-CoA hydratase / 3-hydroxybutyryl-CoA epimerase: SerAS13_3571; 3-hydroxyacyl-CoA dehydrogenase / enoyl-CoA hydratase / 3-hydroxybutyryl-CoA epimerase / enoyl-CoA isomerase: SerAS13_0216.
(8) 3-Oxotetradecanoyl-CoA <=> Lauroyl-CoA + Acetyl-CoA. Lauroyl-CoA + Acetyl-CoA <=> CoA + 3-Oxotetradecanoyl-CoA (R03858, EC 2.3.1.16). Catalysed by acetyl-CoA acyltransferase: SerAS13_0215, SerAS13_3572.
(9) Lauroyl-CoA => 2-trans-Dodecenoyl-CoA. Lauroyl-CoA + FAD <=> 2-trans-Dodecenoyl-CoA + FADH2 (R03857, EC 1.3.99.-). Catalysed by acyl-CoA dehydrogenase: SerAS13_0874.
(10) 2-trans-Dodecenoyl-CoA <=> (S)-3-Hydroxydodecanoyl-CoA. (S)-3-Hydroxydodecanoyl-CoA <=> 2-trans-Dodecenoyl-CoA + H2O (R04170, EC 4.2.1.17). Catalysed by enoyl-CoA hydratase: SerAS13_3151; 3-hydroxyacyl-CoA dehydrogenase / enoyl-CoA hydratase / 3-hydroxybutyryl-CoA epimerase: SerAS13_3571; 3-hydroxyacyl-CoA dehydrogenase / enoyl-CoA hydratase / 3-hydroxybutyryl-CoA epimerase / enoyl-CoA isomerase: SerAS13_0216.
(11) (S)-3-Hydroxydodecanoyl-CoA <=> 3-Oxododecanoyl-CoA. (S)-3-Hydroxydodecanoyl-CoA + NAD+ <=> 3-Oxododecanoyl-CoA + NADH + H+ (R04741, EC 1.1.1.35). Catalysed by 3-hydroxyacyl-CoA dehydrogenase / enoyl-CoA hydratase / 3-hydroxybutyryl-CoA epimerase: SerAS13_3571; 3-hydroxyacyl-CoA dehydrogenase / enoyl-CoA hydratase / 3-hydroxybutyryl-CoA epimerase / enoyl-CoA isomerase: SerAS13_0216.
(12) 3-Oxododecanoyl-CoA <=> Decanoyl-CoA + Acetyl-CoA. Decanoyl-CoA + Acetyl-CoA <=> CoA + 3-Oxododecanoyl-CoA (R04742, EC 2.3.1.16). Catalysed by acetyl-CoA acyltransferase: SerAS13_0215, SerAS13_3572.
(13) Decanoyl-CoA => trans-Dec-2-enoyl-CoA. Decanoyl-CoA + FAD <=> trans-Dec-2-enoyl-CoA + FADH2 (R04754, EC 1.3.99.-). Catalysed by acyl-CoA dehydrogenase: SerAS13_0874.
(14) trans-Dec-2-enoyl-CoA <=> (S)-Hydroxydecanoyl-CoA. (S)-Hydroxydecanoyl-CoA <=> trans-Dec-2-enoyl-CoA + H2O (R04744, EC 4.2.1.17). Catalysed by enoyl-CoA hydratase: SerAS13_3151; 3-hydroxyacyl-CoA dehydrogenase / enoyl-CoA hydratase / 3-hydroxybutyryl-CoA epimerase: SerAS13_3571; 3-hydroxyacyl-CoA dehydrogenase / enoyl-CoA hydratase / 3-hydroxybutyryl-CoA epimerase / enoyl-CoA isomerase: SerAS13_0216.
(15) (S)-Hydroxydecanoyl-CoA <=> 3-Oxodecanoyl-CoA. Reaction R04743. No gene is listed for this step.
(16) 3-Oxodecanoyl-CoA <=> Octanoyl-CoA + Acetyl-CoA. Octanoyl-CoA + Acetyl-CoA <=> CoA + 3-Oxodecanoyl-CoA (R03778, EC 2.3.1.16). Catalysed by acetyl-CoA acyltransferase: SerAS13_0215, SerAS13_3572.
(17) Octanoyl-CoA => trans-Oct-2-enoyl-CoA. Octanoyl-CoA + FAD <=> trans-Oct-2-enoyl-CoA + FADH2 (R03777, EC 1.3.99.-). Catalysed by acyl-CoA dehydrogenase: SerAS13_0874.
(18) trans-Oct-2-enoyl-CoA <=> (S)-3-Hydroxyoctanoyl-CoA. (S)-3-Hydroxyoctanoyl-CoA <=> trans-Oct-2-enoyl-CoA + H2O (R04746, EC 4.2.1.17). Catalysed by enoyl-CoA hydratase: SerAS13_3151; 3-hydroxyacyl-CoA dehydrogenase / enoyl-CoA hydratase / 3-hydroxybutyryl-CoA epimerase: SerAS13_3571; 3-hydroxyacyl-CoA dehydrogenase / enoyl-CoA hydratase / 3-hydroxybutyryl-CoA epimerase / enoyl-CoA isomerase: SerAS13_0216.
(19) (S)-3-Hydroxyoctanoyl-CoA <=> 3-Oxooctanoyl-CoA. (S)-3-Hydroxyoctanoyl-CoA + NAD+ <=> 3-Oxooctanoyl-CoA + NADH + H+ (R04745, EC 1.1.1.35). Catalysed by 3-hydroxyacyl-CoA dehydrogenase / enoyl-CoA hydratase / 3-hydroxybutyryl-CoA epimerase: SerAS13_3571; 3-hydroxyacyl-CoA dehydrogenase / enoyl-CoA hydratase / 3-hydroxybutyryl-CoA epimerase / enoyl-CoA isomerase: SerAS13_0216.
(20) 3-Oxooctanoyl-CoA <=> Hexanoyl-CoA + Acetyl-CoA. Hexanoyl-CoA + Acetyl-CoA <=> CoA + 3-Oxooctanoyl-CoA (R04747, EC 2.3.1.16). Catalysed by acetyl-CoA acyltransferase: SerAS13_0215, SerAS13_3572.
(21) Hexanoyl-CoA => trans-Hex-2-enoyl-CoA. Hexanoyl-CoA + FAD <=> trans-Hex-2-enoyl-CoA + FADH2 (R04751, EC 1.3.99.-). Catalysed by acyl-CoA dehydrogenase: SerAS13_0874.
(22) trans-Hex-2-enoyl-CoA <=> (S)-Hydroxyhexanoyl-CoA. (S)-Hydroxyhexanoyl-CoA <=> trans-Hex-2-enoyl-CoA + H2O (R04749, EC 4.2.1.17). Catalysed by enoyl-CoA hydratase: SerAS13_3151; 3-hydroxyacyl-CoA dehydrogenase / enoyl-CoA hydratase / 3-hydroxybutyryl-CoA epimerase: SerAS13_3571; 3-hydroxyacyl-CoA dehydrogenase / enoyl-CoA hydratase / 3-hydroxybutyryl-CoA epimerase / enoyl-CoA isomerase: SerAS13_0216.
(23) (S)-Hydroxyhexanoyl-CoA <=> 3-Oxohexanoyl-CoA. (S)-Hydroxyhexanoyl-CoA + NAD+ <=> 3-Oxohexanoyl-CoA + NADH + H+ (R04748, EC 1.1.1.35). Catalysed by 3-hydroxyacyl-CoA dehydrogenase / enoyl-CoA hydratase / 3-hydroxybutyryl-CoA epimerase: SerAS13_3571; 3-hydroxyacyl-CoA dehydrogenase / enoyl-CoA hydratase / 3-hydroxybutyryl-CoA epimerase / enoyl-CoA isomerase: SerAS13_0216.
(24) 3-Oxohexanoyl-CoA <=> Butanoyl-CoA + Acetyl-CoA. Acetyl-CoA + Butanoyl-CoA <=> CoA + 3-Oxohexanoyl-CoA (R01177, EC 2.3.1.16). Catalysed by acetyl-CoA acyltransferase: SerAS13_0215, SerAS13_3572.
(25) Butanoyl-CoA <=> Crotonoyl-CoA. Butanoyl-CoA + FAD <=> FADH2 + Crotonoyl-CoA (R01175, EC 1.3.99.-). Catalysed by acyl-CoA dehydrogenase: SerAS13_0874.
(26) Crotonoyl-CoA <=> (S)-3-Hydroxybutanoyl-CoA. (S)-3-Hydroxybutanoyl-CoA <=> Crotonoyl-CoA + H2O (R03026, EC 4.2.1.17). Catalysed by enoyl-CoA hydratase: SerAS13_3151; 3-hydroxyacyl-CoA dehydrogenase / enoyl-CoA hydratase / 3-hydroxybutyryl-CoA epimerase: SerAS13_3571; 3-hydroxyacyl-CoA dehydrogenase / enoyl-CoA hydratase / 3-hydroxybutyryl-CoA epimerase / enoyl-CoA isomerase: SerAS13_0216.
(27) (S)-3-Hydroxybutanoyl-CoA <=> Acetoacetyl-CoA. (S)-3-Hydroxybutanoyl-CoA + NAD+ <=> Acetoacetyl-CoA + NADH + H+ (R01975, EC 1.1.1.35). Catalysed by 3-hydroxyacyl-CoA dehydrogenase / enoyl-CoA hydratase / 3-hydroxybutyryl-CoA epimerase: SerAS13_3571; 3-hydroxyacyl-CoA dehydrogenase / enoyl-CoA hydratase / 3-hydroxybutyryl-CoA epimerase / enoyl-CoA isomerase: SerAS13_0216.
(28) Acetoacetyl-CoA <=> Acetyl-CoA. 2 Acetyl-CoA <=> CoA + Acetoacetyl-CoA (R00238, EC 2.3.1.16). Catalysed by acetyl-CoA acyltransferase: SerAS13_0215, SerAS13_3572.

Fatty acid biosynthesis, initiation (module M00082, complete in this genome):
(1) Acetyl-CoA => Malonyl-CoA. ATP + Acetyl-CoA + HCO3- <=> ADP + Orthophosphate + Malonyl-CoA (R00742, EC 6.4.1.2). Catalysed by acetyl-CoA carboxylase, biotin carboxylase subunit: SerAS13_4523; acetyl-CoA carboxylase carboxyl transferase subunit alpha: SerAS13_3964; acetyl-CoA carboxylase carboxyl transferase subunit beta: SerAS13_3532; acetyl-CoA carboxylase biotin carboxyl carrier protein: SerAS13_4522.
(2) Malonyl-CoA => Malonyl-[acyl-carrier protein]. Malonyl-CoA + Acyl-carrier protein <=> CoA + Malonyl-[acyl-carrier protein] (R01626, EC 2.3.1.39). Catalysed by [acyl-carrier-protein] S-malonyltransferase: SerAS13_1851.
(3) From the substrate of step 1: Acetyl-CoA => Acetyl-[acyl-carrier protein]. Reaction R01624. No gene is listed for this step.
(4) Acetyl-[acyl-carrier protein] + Malonyl-[acyl-carrier protein] => Acetoacetyl-[acp]. Reaction R04355 (SerAS13_0824, SerAS13_3561, SerAS13_0827, SerAS13_1722, SerAS13_1854, SerAS13_4047), as in step 1 of module M00083.
- Alternative to steps 3-4: Acetyl-CoA + Malonyl-[acyl-carrier protein] => Acetoacetyl-[acp]. Acetyl-CoA + Malonyl-[acyl-carrier protein] <=> Acetoacetyl-[acp] + CoA + CO2 (R10707, EC 2.3.1.180). Catalysed by 3-oxoacyl-[acyl-carrier-protein] synthase III: SerAS13_1850, SerAS13_2963; acetoacetyl-[acyl-carrier protein] synthase: SerAS13_1135.

Further reactions:
- Hexadecanoic acid => Palmitoyl-CoA. ATP + Hexadecanoic acid + CoA <=> AMP + Palmitoyl-CoA + Diphosphate (R01280, EC 6.2.1.3). Catalysed by long-chain-fatty-acid---CoA ligase: SerAS13_0681, SerAS13_2854.
- Hexadecanoyl-[acp] => 3-Oxostearoyl-[acp]. Hexadecanoyl-[acp] + Malonyl-[acyl-carrier protein] <=> 3-Oxostearoyl-[acp] + Acyl-carrier protein + CO2 (R07762, EC 2.3.1.179, 2.3.1.41). Catalysed by 3-oxoacyl-[acyl-carrier-protein] synthase I: SerAS13_0824, SerAS13_3561; 3-oxoacyl-[acyl-carrier-protein] synthase II: SerAS13_0827, SerAS13_1722, SerAS13_1854, SerAS13_4047.
- 3-Oxostearoyl-[acp] => (3R)-3-Hydroxyoctadecanoyl-[acyl-carrier protein]. 3-Oxostearoyl-[acp] + NADPH + H+ <=> (3R)-3-Hydroxyoctadecanoyl-[acyl-carrier protein] + NADP+ (R07763, EC 1.1.1.100). Catalysed by 3-oxoacyl-[acyl-carrier protein] reductase: SerAS13_0086, SerAS13_0559, SerAS13_0826, SerAS13_1852, SerAS13_3922, SerAS13_4280, SerAS13_4542.
- (3R)-3-Hydroxyoctadecanoyl-[acyl-carrier protein] => (2E)-Octadecenoyl-[acp]. (3R)-3-Hydroxyoctadecanoyl-[acyl-carrier protein] <=> (2E)-Octadecenoyl-[acp] + H2O (R07764, EC 2.3.1.-, 4.2.1.-). Catalysed by 3-hydroxyacyl-[acyl-carrier-protein] dehydratase: SerAS13_2363, SerAS13_3969.

Modules complete in this genome:
- beta-Oxidation, acyl-CoA synthesis (M00086)
- Fatty acid biosynthesis, initiation (M00082)
- Fatty acid biosynthesis, elongation (M00083)
- beta-Oxidation (M00087)
